One subsystem of Lactobacillus gasseri ATCC 33323 (Tjmoutinho/Lactobacillus), a genome-scale metabolic model of Lactobacillus gasseri ATCC 33323 = JCM 1131: 9 reactions and 8 genes.
The model file names no subsystems; reactions are grouped by the subsystem or pathway that their identifiers have in BiGG, VMH, KEGG or MetaCyc, so a group may be only a fragment of its pathway.

reaction | equation | compartment | EC | gene rule | PMID
Succinate-semialdehyde:NADP+ oxidoreductase | H2O + NADP + 4-Oxobutanoate -> NADPH + Succinate + 2 H+ | cytosol | 1.2.1.16, 1.2.1.79 | 324831_._13_._peg_._1552 | -
N-Acetyl-L-aspartate amidohydrolase | H2O + N-Acetyl-L-aspartate <-> Acetate + L-Aspartate | cytosol | 3.5.1.15 | 324831_._13_._peg_._1074 | -
L-aspartate:L-glutamine amido-ligase (AMP-forming) | H2O + ATP + L-Aspartate + L-Glutamine -> PPi + AMP + L-Glutamate + 2 H+ + L-Asparagine | cytosol | 6.3.5.4 | 324831_._13_._peg_._134 | -
L-Glutamate:ammonia ligase (ADP-forming) | ATP + NH3 + L-Glutamate -> ADP + Phosphate + L-Glutamine + H+ | cytosol | 6.3.1.2 | 324831_._13_._peg_._1368 | -
L-Glutamine amidohydrolase | H2O + L-Glutamine -> NH3 + L-Glutamate | cytosol | 3.5.1.2, 3.5.1.38, 6.3.5.4 | 324831_._13_._peg_._494 | -
L-Aspartate:2-oxoglutarate aminotransferase | 2-Oxoglutarate + L-Aspartate <-> L-Glutamate + Oxaloacetate | cytosol | 2.6.1.1 | 324831_._13_._peg_._1253 | -
L-Aspartate:ammonia ligase (AMP-forming) | ATP + NH3 + L-Aspartate -> PPi + AMP + 2 H+ + L-Asparagine | cytosol | 6.3.1.1, 6.3.5.4 | 324831_._13_._peg_._1713 | -
Succinate-semialdehyde:NAD+ oxidoreductase | H2O + NAD + 4-Oxobutanoate -> NADH + Succinate + 2 H+ | cytosol | 1.2.1.16, 1.2.1.24 | 324831_._13_._peg_._1552 | -
Carbon-dioxide:ammonia ligase (ADP-forming,carbamate-phosphorylating) | H2O + 2 ATP + CO2 + NH3 <-> 2 ADP + Phosphate + 3 H+ + Carbamoylphosphate | cytosol | 6.3.4.16, 6.3.4.16- | 324831_._13_._peg_._223 | -

Subsystem: Alanine, aspartate and glutamate metabolism